Tyrosine metabolism in Enterococcus faecium E2620
Subsystem of AGORA2 Enterococcus faecium E2620, a genome-scale metabolic model of Enterococcus faecium E2620, version 2.01. It holds 5 reactions and 7 genes.

1. 3-Hydroxy-L-Tyrosine Carboxy-Lyase, EC 4.1.1.28
   L-dopa + H+ => CO2 + Dopamine  (cytosol)
   Genes: 1138921.3.1862.peg
   MetaNetX MNXR94896

2. prephenate dehydrogenase, EC 1.3.1.12
   NAD+ + Prephenate => 3-(4-hydroxyphenyl)pyruvate + CO2 + NADH  (cytosol)
   Genes: 1138921.3.1127_15.peg
   MetaNetX MNXR4402

3. Tyrosine Transaminase, EC 2.6.1.1, 2.6.1.5, 2.6.1.57, 2.6.1.9
   2-Oxoglutarate + L-tyrosine <=> 3-(4-hydroxyphenyl)pyruvate + L-glutamate  (cytosol)
   Genes: 1138921.3.1345_21.peg or 1138921.3.1500_21.peg or 1138921.3.1706_21.peg or 1138921.3.1783_18.peg
   KEGG R00734; MetaNetX MNXR105000

4. PrephenateNADP+ oxidoreductase(decarboxylating), EC 1.3.1.13
   NADP+ + Prephenate => 3-(4-hydroxyphenyl)pyruvate + CO2 + NADPH  (cytosol)
   Genes: OKI_RS11970
   MetaNetX MNXR4403

5. L-Tyrosine Carboxy-Lyase, EC 4.1.1.25, 4.1.1.28
   H+ + L-tyrosine => CO2 + Tyramine  (cytosol)
   Genes: 1138921.3.1862.peg
   KEGG R00736; MetaNetX MNXR104990